548476.3 (emmamglass/ProbioticsAndWomensHealth): Tryptophan metabolism
Organism: Corynebacterium aurimucosum ATCC 700975
6 reactions and 9 genes.
The model file names no subsystems; reactions are grouped by the subsystem or pathway that their identifiers have in BiGG, VMH, KEGG or MetaCyc, so a group may be only a fragment of its pathway.
The model names genes by KEGG entries, such as mvq:MYVA_1393. These are probably homologs, not this organism's own genes.

1. Indole Acetamide Hydrolase, EC 3.5.1.4
   Indole-3-acetamide + H2O -> Indoleacetate + NH3  (cytosol)
   Genes: mvq:MYVA_1393 or car:cauri_2398 or lagg:B0E33_10030

2. Indole-3-acetaldehyde:NAD+ oxidoreductase, EC 1.2.1.3
   H2O + NAD + Indoleacetaldehyde <-> NADH + 2 H+ + Indoleacetate  (cytosol)
   Genes: bme:BMEII0141

3. Indolepyruvate Decarboxylase, EC 4.1.1.43, 4.1.1.74
   Indolepyruvate + H+ <-> Indoleacetaldehyde + CO2  (cytosol)
   Genes: bob:GN304_01255

4. Hydorogen-peroxide:hydrogen-peroxide oxidoreductase, EC 1.11.1.21, 1.11.1.6
   2 3-Hydroxyanthranilate + 4 O2 -> 2 O2- + Cinnavalininate + 2 H2O2 + 2 H+  (cytosol)
   Genes: rsa:RSal33209_0845 or mfz:AOB57_009725 or car:cauri_0194

5. 5-Hydroxyindoleacetaldehyde:NAD+ oxidoreductase, EC 1.2.1.3
   5-Hydroxyindoleacetaldehyde + H2O + NAD <-> 5-Hydroxyindoleacetate + NADH + 2 H+  (cytosol)
   Genes: bme:BMEII0141

6. 2-Oxoadipate Dehydrogenase Complex, EC 1.2.4.2, 1.8.1.4, 2.3.1.61
   NAD + CoA + 2-Oxoadipate <-> NADH + CO2 + Glutaryl-CoA  (cytosol)
   Genes: cgl:NCgl1084